TCA cycle in Propionibacterium humerusii P08
Subsystem of EMBL GEMs Propionibacterium humerusii P08, a genome-scale metabolic model of Propionibacterium humerusii P08. It holds 4 reactions and 4 genes.
The model file names no subsystems; reactions are grouped by the subsystem or pathway that their identifiers have in BiGG, VMH, KEGG or MetaCyc, so a group may be only a fragment of its pathway.

- 2-Oxoglutarate + CoA + H+ + Oxidized ferredoxin → CO2 + Succinyl-CoA + Reduced ferredoxin in the cytosol. 2-oxoglutarate synthase (rev) (EC 1.2.7.3), no gene assigned.
- ATP + Bicarbonate + Pyruvate → ADP + H+ + Oxaloacetate + Phosphate in the cytosol. Pyruvate carboxylase (EC 6.4.1.1), encoded by WP_002527044.1 or dut [WP_002527309_1].
- NAD+ + Dihydrolipoamide → H+ + NADH + Lipoamide in the cytosol. Pyruvate dehydrogenase (dihydrolipoamide dehydrogenase) reversible (EC 1.8.1.4), encoded by lpdA [WP_002526763_1] or WP_007434114.1.
- 2-Oxoglutarate + H+ + Lipoamide ⇌ CO2 + S Succinyldihydrolipoamide in the cytosol. Oxoglutarate dehydrogenase (lipoamide) (EC 1.2.4.2), no gene assigned.